# Microbial metabolism in diverse environments - Acidovorax carolinensis P3 (part 3 of 3)
KEGG pathway acis01120
Organism: Acidovorax carolinensis P3 (Prokaryotes > Bacteria > Betaproteobacteria > Acidovorax)
The steps and any description are KEGG's general ones. This genome's genes are matched to them by orthology.

## Further reactions
- Ethanol <=> Acetaldehyde. Ethanol + NAD+ <=> Acetaldehyde + NADH + H+ (R00754, EC 1.1.1.1). Catalysed by S-(hydroxymethyl)glutathione dehydrogenase / alcohol dehydrogenase: CBP35_12230; alcohol / (R,R)-butanediol / aldehyde dehydrogenase: CBP35_12525.
- D-Fructose 1-phosphate <=> Glycerone phosphate. D-Fructose 1-phosphate <=> Glycerone phosphate + D-Glyceraldehyde (R02568, EC 4.1.2.13). Catalysed by fructose-bisphosphate aldolase, class II: CBP35_00885.
- beta-D-Glucose <=> D-Glucono-1,5-lactone. beta-D-Glucose + NAD+ <=> D-Glucono-1,5-lactone + NADH + H+ (R01520, EC 1.1.1.47). Catalysed by glucose 1-dehydrogenase: CBP35_09415.
- D-Glucono-1,5-lactone <=> D-Gluconic acid. D-Glucono-1,5-lactone + H2O <=> D-Gluconic acid (R01519, EC 3.1.1.17). Catalysed by gluconolactonase: CBP35_12615.
- beta-D-Glucose <=> D-Glucono-1,5-lactone. beta-D-Glucose + NADP+ <=> D-Glucono-1,5-lactone + NADPH + H+ (R01521, EC 1.1.1.47). Catalysed by glucose 1-dehydrogenase: CBP35_09415.
- Butanal <=> Butanoyl-CoA. Butanal + CoA + NAD+ <=> Butanoyl-CoA + NADH + H+ (R01172, EC 1.2.1.10, 1.2.1.87). Catalysed by acetaldehyde dehydrogenase: CBP35_08745, CBP35_13070; acetaldehyde/propanal dehydrogenase: CBP35_17745.
- Butanoyl-CoA <=> Crotonoyl-CoA. Butanoyl-CoA + FAD <=> FADH2 + Crotonoyl-CoA (R01175, EC 1.3.8.1). Catalysed by butyryl-CoA dehydrogenase: CBP35_02640.
- Pyridoxamine <=> Pyridoxal. Pyridoxamine + H2O + Oxygen <=> Pyridoxal + Ammonia + Hydrogen peroxide (R01710, EC 1.4.3.5). Catalysed by pyridoxamine 5'-phosphate oxidase: CBP35_09350.
- Pyridoxine <=> Pyridoxal. Pyridoxine + Oxygen <=> Pyridoxal + Hydrogen peroxide (R01711, EC 1.4.3.5). Catalysed by pyridoxamine 5'-phosphate oxidase: CBP35_09350.
- L-Homoserine <=> O-Phospho-L-homoserine. ATP + L-Homoserine <=> ADP + O-Phospho-L-homoserine (R01771, EC 2.7.1.39). Catalysed by homoserine kinase type II: CBP35_04345.
- O-Phospho-L-homoserine <=> L-Threonine. O-Phospho-L-homoserine + H2O <=> L-Threonine + Orthophosphate (R01466, EC 4.2.3.1). Catalysed by threonine synthase: CBP35_04805.
- L-Homoserine <=> L-Aspartate 4-semialdehyde. L-Homoserine + NAD+ <=> L-Aspartate 4-semialdehyde + NADH + H+ (R01773, EC 1.1.1.3). Catalysed by homoserine dehydrogenase: CBP35_04795.
- L-Homoserine <=> L-Aspartate 4-semialdehyde. L-Homoserine + NADP+ <=> L-Aspartate 4-semialdehyde + NADPH + H+ (R01775, EC 1.1.1.3). Catalysed by homoserine dehydrogenase: CBP35_04795.
- L-Homoserine <=> O-Succinyl-L-homoserine. Succinyl-CoA + L-Homoserine <=> CoA + O-Succinyl-L-homoserine (R01777, EC 2.3.1.46). Catalysed by homoserine O-acetyltransferase/O-succinyltransferase: CBP35_00100.
- 2,4-Diketo-3-deoxy-L-fuconate <=> (S)-Lactate. 2,4-Diketo-3-deoxy-L-fuconate + H2O <=> (S)-Lactate + Pyruvate (R10691, EC 3.7.1.26). Catalysed by 2,4-didehydro-3-deoxy-L-rhamnonate hydrolase: CBP35_08650.
- epsilon-Caprolactone <=> 6-Hydroxyhexanoic acid. epsilon-Caprolactone + H2O <=> 6-Hydroxyhexanoic acid (R03751, EC 3.1.1.17). Catalysed by gluconolactonase: CBP35_12615.
- N-Succinyl-LL-2,6-diaminoheptanedioate <=> LL-2,6-Diaminoheptanedioate. N-Succinyl-LL-2,6-diaminoheptanedioate + H2O <=> Succinate + LL-2,6-Diaminoheptanedioate (R02734, EC 3.5.1.18). Catalysed by succinyl-diaminopimelate desuccinylase: CBP35_09595.
- LL-2,6-Diaminoheptanedioate <=> meso-2,6-Diaminoheptanedioate (R02735, EC 5.1.1.7). Catalysed by diaminopimelate epimerase: CBP35_15580.
- meso-2,6-Diaminoheptanedioate <=> L-Lysine. meso-2,6-Diaminoheptanedioate <=> L-Lysine + CO2 (R00451, EC 4.1.1.20). Catalysed by diaminopimelate decarboxylase: CBP35_01540, CBP35_14385.
- 2-Carboxy-2,5-dihydro-5-oxofuran-2-acetate <=> 2-Oxo-2,3-dihydrofuran-5-acetate. 2-Carboxy-2,5-dihydro-5-oxofuran-2-acetate <=> 2-Oxo-2,3-dihydrofuran-5-acetate + CO2 (R03470, EC 4.1.1.44). Catalysed by 4-carboxymuconolactone decarboxylase: CBP35_08395.
- 3-Hydroxy-3-(4-methylpent-3-en-1-yl)glutaryl-CoA <=> 7-Methyl-3-oxo-6-octenoyl-CoA. 3-Hydroxy-3-(4-methylpent-3-en-1-yl)glutaryl-CoA <=> 7-Methyl-3-oxo-6-octenoyl-CoA + Acetate (R08090, EC 4.1.3.4). Catalysed by hydroxymethylglutaryl-CoA lyase: CBP35_02725, CBP35_05510, CBP35_09325.
- 7-Methyl-3-oxo-6-octenoyl-CoA <=> 5-Methylhex-4-enoyl-CoA + Acetyl-CoA. 7-Methyl-3-oxo-6-octenoyl-CoA + CoA <=> 5-Methylhex-4-enoyl-CoA + Acetyl-CoA (R08091, EC 2.3.1.16). Catalysed by acetyl-CoA acyltransferase: CBP35_07360, CBP35_15800, CBP35_18225.
- (2E)-5-Methylhexa-2,4-dienoyl-CoA <=> 3-Hydroxy-5-methylhex-4-enoyl-CoA. (2E)-5-Methylhexa-2,4-dienoyl-CoA + H2O <=> 3-Hydroxy-5-methylhex-4-enoyl-CoA (R08093, EC 4.2.1.17). Catalysed by enoyl-CoA hydratase: CBP35_14890.
- 5-Methyl-3-oxo-4-hexenoyl-CoA <=> 3-Methylcrotonyl-CoA. 5-Methyl-3-oxo-4-hexenoyl-CoA + CoA <=> 3-Methylcrotonyl-CoA + Acetyl-CoA (R08095, EC 2.3.1.16). Catalysed by acetyl-CoA acyltransferase: CBP35_07360, CBP35_15800, CBP35_18225.
- Chloranil <=> Tetrachlorohydroquinone. Tetrachlorohydroquinone + NAD+ <=> Chloranil + NADH + H+ (R11585, EC 1.1.1.404). Catalysed by tetrachlorobenzoquinone reductase: CBP35_01040.
- O-Phospho-L-serine <=> 3-Phosphonooxypyruvate. O-Phospho-L-serine + 2-Oxoglutarate <=> 3-Phosphonooxypyruvate + L-Glutamate (R04173, EC 2.6.1.52). Catalysed by phosphoserine aminotransferase: CBP35_10190.
- 2,3,4,5-Tetrahydrodipicolinate <=> (2S,4S)-4-Hydroxy-2,3,4,5-tetrahydrodipicolinate. 2,3,4,5-Tetrahydrodipicolinate + NAD+ + H2O <=> (2S,4S)-4-Hydroxy-2,3,4,5-tetrahydrodipicolinate + NADH + H+ (R04198, EC 1.17.1.8). Catalysed by 4-hydroxy-tetrahydrodipicolinate reductase: CBP35_01005.
- 2,3,4,5-Tetrahydrodipicolinate <=> (2S,4S)-4-Hydroxy-2,3,4,5-tetrahydrodipicolinate. 2,3,4,5-Tetrahydrodipicolinate + NADP+ + H2O <=> (2S,4S)-4-Hydroxy-2,3,4,5-tetrahydrodipicolinate + NADPH + H+ (R04199, EC 1.17.1.8). Catalysed by 4-hydroxy-tetrahydrodipicolinate reductase: CBP35_01005.
- 3-Chloro-cis,cis-muconate <=> Protoanemonin. 3-Chloro-cis,cis-muconate <=> Protoanemonin + Hydrochloric acid + CO2 (R05390, EC 5.5.1.1). Catalysed by muconate cycloisomerase: CBP35_02240, CBP35_10565.
- Protoanemonin <=> cis-Acetylacrylate. Protoanemonin + H2O <=> cis-Acetylacrylate (R05510, EC 3.1.1.45). Catalysed by carboxymethylenebutenolidase: CBP35_04400.
- 2-Hydroxy-2-hydropyrone-4,6-dicarboxylate <=> 2-Pyrone-4,6-dicarboxylate. 2-Hydroxy-2-hydropyrone-4,6-dicarboxylate + NAD+ <=> 2-Pyrone-4,6-dicarboxylate + NADH + H+ (R04278, EC 1.1.1.312). Catalysed by 2-hydroxy-4-carboxymuconate semialdehyde hemiacetal dehydrogenase: CBP35_20370.
- 2-Pyrone-4,6-dicarboxylate <=> (1E)-4-Oxobut-1-ene-1,2,4-tricarboxylate. 2-Pyrone-4,6-dicarboxylate + H2O <=> (1E)-4-Oxobut-1-ene-1,2,4-tricarboxylate (R04277, EC 3.1.1.57). Catalysed by 2-pyrone-4,6-dicarboxylate lactonase: CBP35_13250, CBP35_20355.
- 2-Hydroxy-2-hydropyrone-4,6-dicarboxylate <=> 2-Pyrone-4,6-dicarboxylate. 2-Hydroxy-2-hydropyrone-4,6-dicarboxylate + NADP+ <=> 2-Pyrone-4,6-dicarboxylate + NADPH + H+ (R04279, EC 1.1.1.312). Catalysed by 2-hydroxy-4-carboxymuconate semialdehyde hemiacetal dehydrogenase: CBP35_20370.
- 2,3,4,5-Tetrahydrodipicolinate <=> N-Succinyl-2-L-amino-6-oxoheptanedioate. Succinyl-CoA + 2,3,4,5-Tetrahydrodipicolinate + H2O <=> CoA + N-Succinyl-2-L-amino-6-oxoheptanedioate (R04365, EC 2.3.1.117). Catalysed by 2,3,4,5-tetrahydropyridine-2,6-dicarboxylate N-succinyltransferase: CBP35_09585.
- N-Succinyl-LL-2,6-diaminoheptanedioate <=> N-Succinyl-2-L-amino-6-oxoheptanedioate. N-Succinyl-LL-2,6-diaminoheptanedioate + 2-Oxoglutarate <=> N-Succinyl-2-L-amino-6-oxoheptanedioate + L-Glutamate (R04475, EC 2.6.1.17). Catalysed by acetylornithine/N-succinyldiaminopimelate aminotransferase: CBP35_13690; N-succinyldiaminopimelate aminotransferase: CBP35_09580.
- 4-Carboxy-4-hydroxy-2-oxoadipate <=> (1E,3E)-4-Hydroxybuta-1,3-diene-1,2,4-tricarboxylate. 4-Carboxy-4-hydroxy-2-oxoadipate <=> (1E)-4-Oxobut-1-ene-1,2,4-tricarboxylate + H2O (R04478, EC 4.2.1.83). Catalysed by 4-oxalmesaconate hydratase: CBP35_13265, CBP35_20340.
- (1E,3E)-4-Hydroxybuta-1,3-diene-1,2,4-tricarboxylate <=> (1E)-4-Oxobut-1-ene-1,2,4-tricarboxylate. (1E)-4-Oxobut-1-ene-1,2,4-tricarboxylate <=> (1E,3E)-4-Hydroxybuta-1,3-diene-1,2,4-tricarboxylate (R07839, EC 5.3.2.8). Catalysed by 4-oxalomesaconate tautomerase: CBP35_13270.
- cis-4-Carboxymethylenebut-2-en-4-olide <=> 2-Maleylacetate. cis-4-Carboxymethylenebut-2-en-4-olide + H2O <=> 2-Maleylacetate (R03893, EC 3.1.1.45). Catalysed by carboxymethylenebutenolidase: CBP35_04400.
- 3-Sulfocatechol <=> 2-Hydroxymuconate. 3-Sulfocatechol + Oxygen + H2O <=> 2-Hydroxymuconate + Sulfite (R07795, EC 1.13.11.2). Catalysed by catechol 2,3-dioxygenase: CBP35_17780.
- Chloroacetaldehyde <=> Chloroacetic acid. Chloroacetaldehyde + NAD+ + H2O <=> Chloroacetic acid + NADH + H+ (R05286, EC 1.2.1.3). Catalysed by aldehyde dehydrogenase (NAD+): CBP35_06295.
- 4-Methylmuconolactone <=> 3-Methyl-cis,cis-hexadienedioate (R05300, EC 5.5.1.1). Catalysed by muconate cycloisomerase: CBP35_02240, CBP35_10565.
- trans-3-Chloro-2-propene-1-ol <=> trans-3-Chloroallyl aldehyde. trans-3-Chloro-2-propene-1-ol + NAD+ <=> trans-3-Chloroallyl aldehyde + NADH + H+ (R05233, EC 1.1.1.1). Catalysed by S-(hydroxymethyl)glutathione dehydrogenase / alcohol dehydrogenase: CBP35_12230.
- trans-3-Chloroallyl aldehyde <=> trans-3-Chloroacrylic acid. trans-3-Chloroallyl aldehyde + H2O <=> trans-3-Chloroacrylic acid + 2 H+ (R05237, EC 1.2.1.3). Catalysed by aldehyde dehydrogenase (NAD+): CBP35_06295.
- cis-3-Chloro-2-propene-1-ol <=> cis-3-Chloroallyl aldehyde. cis-3-Chloro-2-propene-1-ol + NAD+ <=> cis-3-Chloroallyl aldehyde + NADH + H+ (R05234, EC 1.1.1.1). Catalysed by S-(hydroxymethyl)glutathione dehydrogenase / alcohol dehydrogenase: CBP35_12230.
- cis-3-Chloroallyl aldehyde <=> cis-3-Chloroacrylic acid. cis-3-Chloroallyl aldehyde + H2O <=> cis-3-Chloroacrylic acid + 2 H+ (R05238, EC 1.2.1.3). Catalysed by aldehyde dehydrogenase (NAD+): CBP35_06295.
- 4-Hydroxyphthalate <=> 3-Hydroxybenzoate. 4-Hydroxyphthalate <=> 3-Hydroxybenzoate + CO2 (R05375, EC 4.1.1.55). Catalysed by 4,5-dihydroxyphthalate decarboxylase: CBP35_12970.
- Fluorene <=> Fluoren-9-ol. Fluorene + Oxygen + NADH + H+ <=> Fluoren-9-ol + NAD+ + H2O (R05422, EC 1.14.12.12). Catalysed by naphthalene 1,2-dioxygenase ferredoxin component: CBP35_20270; naphthalene 1,2-dioxygenase subunit alpha: CBP35_13180.
- Fluorene <=> (+)-(3S,4R)-cis-3,4-Dihydroxy-3,4-dihydrofluorene. Fluorene + Oxygen + NADH + H+ <=> (+)-(3S,4R)-cis-3,4-Dihydroxy-3,4-dihydrofluorene + NAD+ (R05423, EC 1.14.12.12). Catalysed by naphthalene 1,2-dioxygenase ferredoxin component: CBP35_20270; naphthalene 1,2-dioxygenase subunit alpha: CBP35_13180.
- Ethylbenzene <=> Styrene. Ethylbenzene <=> Styrene + 2 H+ (R05424, EC 1.14.12.12). Catalysed by naphthalene 1,2-dioxygenase ferredoxin component: CBP35_20270; naphthalene 1,2-dioxygenase subunit alpha: CBP35_13180.
- 3-Vinylcatechol <=> 2-Hydroxy-6-oxoocta-2,4,7-trienoate. 3-Vinylcatechol + Oxygen <=> 2-Hydroxy-6-oxoocta-2,4,7-trienoate (R05404, EC 1.13.11.2). Catalysed by catechol 2,3-dioxygenase: CBP35_17780.
- 2-Hydroxy-6-oxoocta-2,4,7-trienoate <=> 2-Hydroxy-2,4-pentadienoate + Acrylic acid. 2-Hydroxy-6-oxoocta-2,4,7-trienoate + H2O <=> 2-Hydroxy-2,4-pentadienoate + Acrylic acid (R05362, EC 3.7.1.9). Catalysed by 2-hydroxymuconate-semialdehyde hydrolase: CBP35_13025, CBP35_17755.
- Ethylbenzene <=> (S)-1-Phenylethanol. Ethylbenzene + Oxygen + NADH + H+ <=> (S)-1-Phenylethanol + NAD+ + H2O (R05425, EC 1.14.12.12). Catalysed by naphthalene 1,2-dioxygenase ferredoxin component: CBP35_20270; naphthalene 1,2-dioxygenase subunit alpha: CBP35_13180.
- Acetophenone <=> 2-Hydroxyacetophenone. 2 Acetophenone + Oxygen <=> 2 2-Hydroxyacetophenone (R05427, EC 1.14.12.12). Catalysed by naphthalene 1,2-dioxygenase ferredoxin component: CBP35_20270; naphthalene 1,2-dioxygenase subunit alpha: CBP35_13180.
- Benzoylacetyl-CoA <=> Benzoyl-CoA. Benzoylacetyl-CoA + CoA <=> Benzoyl-CoA + Acetyl-CoA (R05506, EC 2.3.1.16). Catalysed by acetyl-CoA acyltransferase: CBP35_07360, CBP35_15800, CBP35_18225.
- (S)-1-Phenylethanol <=> Acetophenone. (S)-1-Phenylethanol + Oxygen + NADH + H+ <=> Acetophenone + NAD+ + 2 H2O (R05426, EC 1.14.12.12). Catalysed by naphthalene 1,2-dioxygenase ferredoxin component: CBP35_20270; naphthalene 1,2-dioxygenase subunit alpha: CBP35_13180.
- 3-(2,3-Dihydroxyphenyl)propanoate <=> 2-Hydroxy-6-oxonona-2,4-diene-1,9-dioate. 3-(2,3-Dihydroxyphenyl)propanoate + Oxygen <=> 2-Hydroxy-6-oxonona-2,4-diene-1,9-dioate (R04376, EC 1.13.11.16). Catalysed by 2,3-dihydroxyphenylpropionate 1,2-dioxygenase: CBP35_08760.
- 3-(3-Hydroxyphenyl)propanoic acid <=> 3-(2,3-Dihydroxyphenyl)propanoate. 3-(3-Hydroxyphenyl)propanoic acid + Oxygen + NADH + H+ <=> 3-(2,3-Dihydroxyphenyl)propanoate + H2O + NAD+ (R06786, EC 1.14.13.127). Catalysed by 3-(3-hydroxy-phenyl)propionate hydroxylase: CBP35_06495, CBP35_08765, CBP35_14355.
- Phenylpropanoate <=> cis-3-(Carboxy-ethyl)-3,5-cyclo-hexadiene-1,2-diol. Phenylpropanoate + Oxygen + NADH + H+ <=> cis-3-(Carboxy-ethyl)-3,5-cyclo-hexadiene-1,2-diol + NAD+ (R06782, EC 1.14.12.19). Catalysed by 3-phenylpropionate/trans-cinnamate dioxygenase ferredoxin reductase component: CBP35_13050, CBP35_20265.
- 4-Chlorocatechol <=> 3-Chloro-cis,cis-muconate. 4-Chlorocatechol + Oxygen <=> 3-Chloro-cis,cis-muconate (R04258, EC 1.13.11.1). Catalysed by catechol 1,2-dioxygenase: CBP35_10580.
- 4-Chlorocatechol <=> 5-Chloro-2-hydroxymuconic semialdehyde. 4-Chlorocatechol + Oxygen <=> 5-Chloro-2-hydroxymuconic semialdehyde (R05406, EC 1.13.11.2). Catalysed by catechol 2,3-dioxygenase: CBP35_17780.
- cis-2-Chloro-4-carboxymethylenebut-2-en-1,4-olide <=> 2-Chloromaleylacetate. cis-2-Chloro-4-carboxymethylenebut-2-en-1,4-olide + H2O <=> 2-Chloromaleylacetate (R05511, EC 3.1.1.45). Catalysed by carboxymethylenebutenolidase: CBP35_04400.
- trans-4-Carboxymethylenebut-2-en-4-olide <=> 2-Maleylacetate. trans-4-Carboxymethylenebut-2-en-4-olide + H2O <=> 2-Maleylacetate (R06838, EC 3.1.1.45). Catalysed by carboxymethylenebutenolidase: CBP35_04400.
- 2,5-Dichloro-carboxymethylenebut-2-en-4-olide <=> 2,5-Dichloro-4-oxohex-2-enedioate. 2,5-Dichloro-carboxymethylenebut-2-en-4-olide + H2O <=> 2,5-Dichloro-4-oxohex-2-enedioate (R06835, EC 3.1.1.45). Catalysed by carboxymethylenebutenolidase: CBP35_04400.
- 1-Methylnaphthalene <=> cis-1,2-Dihydroxy-1,2-dihydro-8-methylnaphthalene. 1-Methylnaphthalene + Oxygen + NADH + H+ <=> cis-1,2-Dihydroxy-1,2-dihydro-8-methylnaphthalene + NAD+ (R06909, EC 1.14.12.12). Catalysed by naphthalene 1,2-dioxygenase ferredoxin component: CBP35_20270; naphthalene 1,2-dioxygenase subunit alpha: CBP35_13180.
- 1-Hydroxymethylnaphthalene <=> 1-Naphthaldehyde. 1-Hydroxymethylnaphthalene + NAD+ <=> 1-Naphthaldehyde + NADH + H+ (R06917, EC 1.1.1.1). Catalysed by S-(hydroxymethyl)glutathione dehydrogenase / alcohol dehydrogenase: CBP35_12230.
- (2-Naphthyl)methanol <=> 2-Naphthaldehyde. (2-Naphthyl)methanol + NAD+ <=> 2-Naphthaldehyde + NADH + H+ (R06927, EC 1.1.1.1). Catalysed by S-(hydroxymethyl)glutathione dehydrogenase / alcohol dehydrogenase: CBP35_12230.
- (2-Naphthyl)methanol <=> cis-1,2-Dihydroxy-1,2-dihydro-7-hydroxymethylnaphthalene. (2-Naphthyl)methanol + Oxygen + NADH + H+ <=> cis-1,2-Dihydroxy-1,2-dihydro-7-hydroxymethylnaphthalene + NAD+ (R06930, EC 1.14.12.12). Catalysed by naphthalene 1,2-dioxygenase ferredoxin component: CBP35_20270; naphthalene 1,2-dioxygenase subunit alpha: CBP35_13180.
- 2-Methylnaphthalene <=> cis-1,2-Dihydroxy-1,2-dihydro-7-methylnaphthalene. 2-Methylnaphthalene + Oxygen + NADH + H+ <=> cis-1,2-Dihydroxy-1,2-dihydro-7-methylnaphthalene + NAD+ (R06937, EC 1.14.12.12). Catalysed by naphthalene 1,2-dioxygenase ferredoxin component: CBP35_20270; naphthalene 1,2-dioxygenase subunit alpha: CBP35_13180.
- Anthracene <=> Anthracene-cis-1,2-dihydrodiol. Anthracene + Oxygen + NADH + H+ <=> Anthracene-cis-1,2-dihydrodiol + NAD+ (R07704, EC 1.14.12.12). Catalysed by naphthalene 1,2-dioxygenase ferredoxin component: CBP35_20270; naphthalene 1,2-dioxygenase subunit alpha: CBP35_13180.
- Nitrobenzene <=> Catechol. Nitrobenzene + Oxygen + NADH + H+ <=> Catechol + Nitrite + NAD+ (R07706, EC 1.14.12.23). Catalysed by naphthalene 1,2-dioxygenase ferredoxin component: CBP35_20270; naphthalene 1,2-dioxygenase subunit alpha: CBP35_13180.
- Trinitrotoluene <=> 4-Hydroxylamino-2,6-dinitrotoluene. Trinitrotoluene + 2 NADPH + 2 H+ <=> 4-Hydroxylamino-2,6-dinitrotoluene + 2 NADP+ + H2O (R08014, EC 1.-.-.-). Catalysed by N-ethylmaleimide reductase: CBP35_08180, CBP35_18740.
- Trinitrotoluene <=> 4-Hydroxylamino-2,6-dinitrotoluene. Trinitrotoluene + 2 NADH + 2 H+ <=> 4-Hydroxylamino-2,6-dinitrotoluene + 2 NAD+ + H2O (R08017, EC 1.-.-.-). Catalysed by N-ethylmaleimide reductase: CBP35_08180, CBP35_18740.
- Trinitrotoluene <=> 2-Hydroxylamino-4,6-dinitrotoluene. Trinitrotoluene + 2 NADH + 2 H+ <=> 2-Hydroxylamino-4,6-dinitrotoluene + 2 NAD+ + H2O (R08042, EC 1.-.-.-). Catalysed by N-ethylmaleimide reductase: CBP35_08180, CBP35_18740.
- 3-Fluorocatechol <=> 2-Fluoro-cis,cis-muconate. 3-Fluorocatechol + Oxygen <=> 2-Fluoro-cis,cis-muconate (R08114, EC 1.13.11.1). Catalysed by catechol 1,2-dioxygenase: CBP35_10580.
- 5-Fluoromuconolactone <=> 2-Maleylacetate. 5-Fluoromuconolactone + H2O <=> 2-Maleylacetate + Hydrofluoric acid (R08120, EC 3.1.1.45). Catalysed by carboxymethylenebutenolidase: CBP35_04400.
- 4-Fluorocatechol <=> 3-Fluoro-cis,cis-muconate. 4-Fluorocatechol + Oxygen <=> 3-Fluoro-cis,cis-muconate (R08115, EC 1.13.11.1). Catalysed by catechol 1,2-dioxygenase: CBP35_10580.
- 3-Fluoro-cis,cis-muconate <=> 4-Fluoromuconolactone (R08116, EC 5.5.1.1). Catalysed by muconate cycloisomerase: CBP35_02240, CBP35_10565.
- 4-Fluoromuconolactone <=> 2-Maleylacetate. 4-Fluoromuconolactone + H2O <=> 2-Maleylacetate + Hydrofluoric acid (R08121, EC 3.1.1.45). Catalysed by carboxymethylenebutenolidase: CBP35_04400.
- Tetrachlorocatechol <=> Tetrachloro-cis,cis-muconate. Tetrachlorocatechol + Oxygen <=> Tetrachloro-cis,cis-muconate (R09134, EC 1.13.11.1). Catalysed by catechol 1,2-dioxygenase: CBP35_10580.
- 2,3,5-Trichlorodienelactone <=> 2,3,5-Trichloromaleylacetate. 2,3,5-Trichlorodienelactone + H2O <=> 2,3,5-Trichloromaleylacetate (R09136, EC 3.1.1.45). Catalysed by carboxymethylenebutenolidase: CBP35_04400.
- Benzo[a]pyrene <=> Benzo[a]pyrene-cis-9,10-dihydrodiol. Benzo[a]pyrene + Oxygen + NADH + H+ <=> Benzo[a]pyrene-cis-9,10-dihydrodiol + NAD+ (R09159, EC 1.14.12.12). Catalysed by naphthalene 1,2-dioxygenase ferredoxin component: CBP35_20270; naphthalene 1,2-dioxygenase subunit alpha: CBP35_13180.
- 3-Chloro-2-methyldienelactone <=> 3-Chloro-2-methylmaleylacetate. 3-Chloro-2-methyldienelactone + H2O <=> 3-Chloro-2-methylmaleylacetate (R09220, EC 3.1.1.45). Catalysed by carboxymethylenebutenolidase: CBP35_04400.
- 2-Chloro-5-methyl-cis-dienelactone <=> 2-Chloro-5-methylmaleylacetate. 2-Chloro-5-methyl-cis-dienelactone + H2O <=> 2-Chloro-5-methylmaleylacetate (R09222, EC 3.1.1.45). Catalysed by carboxymethylenebutenolidase: CBP35_04400.
- 2,4-Dinitrotoluene <=> 4-Methyl-5-nitrocatechol. 2,4-Dinitrotoluene + NADH + Oxygen + H+ <=> 4-Methyl-5-nitrocatechol + NAD+ + Nitrite (R09233, EC 1.14.12.24). Catalysed by naphthalene 1,2-dioxygenase ferredoxin component: CBP35_20270; naphthalene 1,2-dioxygenase subunit alpha: CBP35_13180.
- 3-O-Methylgallate <=> 2-Pyrone-4,6-dicarboxylate. 3-O-Methylgallate + Oxygen <=> 2-Pyrone-4,6-dicarboxylate + Methanol (R04280, EC 1.13.11.8). Catalysed by protocatechuate 4,5-dioxygenase, alpha chain: CBP35_13245, CBP35_20360; protocatechuate 4,5-dioxygenase, beta chain: CBP35_20365.
- Gallate <=> (1E)-4-Oxobut-1-ene-1,2,4-tricarboxylate. Gallate + Oxygen <=> (1E)-4-Oxobut-1-ene-1,2,4-tricarboxylate (R09565, EC 1.13.11.8). Catalysed by protocatechuate 4,5-dioxygenase, alpha chain: CBP35_13245, CBP35_20360; protocatechuate 4,5-dioxygenase, beta chain: CBP35_20365.
- 3-O-Methylgallate <=> 4-Carboxy-2-hydroxy-6-methoxy-6-oxohexa-2,4-dienoate. 3-O-Methylgallate + Oxygen <=> 4-Carboxy-2-hydroxy-6-methoxy-6-oxohexa-2,4-dienoate (R09272, EC 1.13.11.8). Catalysed by protocatechuate 4,5-dioxygenase, alpha chain: CBP35_13245, CBP35_20360; protocatechuate 4,5-dioxygenase, beta chain: CBP35_20365.
- Methanesulfonic acid <=> Sulfite. Methanesulfonic acid + NADH + H+ + Oxygen <=> Formaldehyde + NAD+ + Sulfite + H2O (R09513, EC 1.14.13.111). Catalysed by toluene monooxygenase electron transfer component: CBP35_13190.
- Methanesulfonic acid <=> Sulfite. Methanesulfonic acid + Reduced FMN + Oxygen <=> FMN + Sulfite + H2O + Formaldehyde (R10206, EC 1.14.14.34, 1.14.14.5). Catalysed by FMN reductase: CBP35_07645, CBP35_18975; alkanesulfonate monooxygenase: CBP35_07655.
- 3,24-Dioxocholest-4-en-26-oyl-CoA <=> 3-Oxochol-4-en-24-oyl-CoA. 3,24-Dioxocholest-4-en-26-oyl-CoA + CoA <=> 3-Oxochol-4-en-24-oyl-CoA + Propanoyl-CoA (R13467, EC 2.3.1.16). Catalysed by acetyl-CoA acyltransferase: CBP35_07360, CBP35_15800, CBP35_18225.
- 3,22-Dioxochol-4-en-24-oyl-CoA <=> 3-Oxopregnene-20-carboxyl-CoA. 3,22-Dioxochol-4-en-24-oyl-CoA + CoA <=> 3-Oxopregnene-20-carboxyl-CoA + Acetyl-CoA (R13471, EC 2.3.1.16). Catalysed by acetyl-CoA acyltransferase: CBP35_07360, CBP35_15800, CBP35_18225.
- (2E)-3-[(3aS,4S,5R,7aS)-5-Hydroxy-7a-methyl-1-oxooctahydro-1H-inden-4-yl]prop-2-enoyl-CoA <=> 3-[(3aS,4S,5R,7aS)-5-Hydroxy-7a-methyl-1-oxooctahydro-1H-inden-4-yl]-3-hydroxypropanoyl-CoA. (2E)-3-[(3aS,4S,5R,7aS)-5-Hydroxy-7a-methyl-1-oxooctahydro-1H-inden-4-yl]prop-2-enoyl-CoA + H2O <=> 3-[(3aS,4S,5R,7aS)-5-Hydroxy-7a-methyl-1-oxooctahydro-1H-inden-4-yl]-3-hydroxypropanoyl-CoA (R13477, EC 4.2.1.-). Catalysed by enoyl-CoA hydratase: CBP35_14590.
- 3-[(3aS,4S,5R,7aS)-5-Hydroxy-7a-methyl-1-oxooctahydro-1H-inden-4-yl]-3-oxopropanoyl-CoA <=> (3aS,4S,5R,7aS)-5-Hydroxy-7a-methyl-1-oxooctahydro-1H-indene-4-carboxyl-CoA + Acetyl-CoA. 3-[(3aS,4S,5R,7aS)-5-Hydroxy-7a-methyl-1-oxooctahydro-1H-inden-4-yl]-3-oxopropanoyl-CoA + CoA <=> (3aS,4S,5R,7aS)-5-Hydroxy-7a-methyl-1-oxooctahydro-1H-indene-4-carboxyl-CoA + Acetyl-CoA (R13479, EC 2.3.1.16). Catalysed by acetyl-CoA acyltransferase: CBP35_07360, CBP35_15800, CBP35_18225.
- 9-Carboxy-6-methyl-3,7-dioxononanoyl-CoA <=> 7-Carboxy-4-methyl-5-oxoheptanoyl-CoA. 9-Carboxy-6-methyl-3,7-dioxononanoyl-CoA + CoA <=> 7-Carboxy-4-methyl-5-oxoheptanoyl-CoA + Acetyl-CoA (R13483, EC 2.3.1.16). Catalysed by acetyl-CoA acyltransferase: CBP35_07360, CBP35_15800, CBP35_18225.

## Other genes on the map
- CBP35_08785: hypothetical protein [K01796; EC 5.1.99.4]
- CBP35_18265: CoA transferase [K01796; EC 5.1.99.4]
- CBP35_08830: ISC system 2Fe-2S type ferredoxin [K04755]

## Modules complete in this genome
- Pentose phosphate pathway, non-oxidative phase, fructose-6P => ribose-5P (M00007)
- Benzene degradation, benzene => catechol (M00548)
- Assimilatory nitrate reduction, nitrate => ammonia (M00531)
- Catechol ortho-cleavage, catechol => 3-oxoadipate (M00568)
- Catechol meta-cleavage, catechol => acetyl-CoA / 4-methylcatechol => propanoyl-CoA (M00569)
- Phosphate acetyltransferase-acetate kinase pathway, acetyl-CoA => acetate (M00579)
- CAM (Crassulacean acid metabolism), dark (M00168)
- Phthalate degradation, phthalate => protocatechuate (M00623)
- CAM (Crassulacean acid metabolism), light (M00169)

## Related pathways
- Glycolysis / Gluconeogenesis; Citrate cycle (TCA cycle); Pentose phosphate pathway; Fructose and mannose metabolism; Ascorbate and aldarate metabolism; Purine metabolism; Glycine, serine and threonine metabolism; Lysine biosynthesis; Lysine degradation; Tyrosine metabolism; Phenylalanine metabolism; Chlorocyclohexane and chlorobenzene degradation; Benzoate degradation; Fluorobenzoate degradation; Phosphonate and phosphinate metabolism; Inositol phosphate metabolism; Pyruvate metabolism; Dioxin degradation; Xylene degradation; Toluene degradation; Polycyclic aromatic hydrocarbon degradation; Chloroalkane and chloroalkene degradation; Naphthalene degradation; Aminobenzoate degradation; Glyoxylate and dicarboxylate metabolism; Nitrotoluene degradation; Ethylbenzene degradation; Styrene degradation; Methane metabolism; Carbon fixation by Calvin cycle; Other carbon fixation pathways; Vitamin B6 metabolism; Nicotinate and nicotinamide metabolism; Pinene, camphor and geraniol degradation; Nitrogen metabolism; Sulfur metabolism; Caprolactam degradation
